Pathway: Microbial metabolism in diverse environments - Hydrogenophaga sp. PAMC20947 (part 2 of 2)
KEGG pathway hyc01120
Organism: Hydrogenophaga sp. PAMC20947 (Prokaryotes > Bacteria > Betaproteobacteria > Hydrogenophaga)
Genes are placed on KEGG's reference pathway by orthology. The organism may not use every step.

Further reactions:
Isocitrate <=> 2-Oxoglutarate. Isocitrate + NAD+ <=> 2-Oxoglutarate + CO2 + NADH + H+ (R00709, EC 1.1.1.41). Catalysed by isocitrate dehydrogenase (NAD+): E5678_18850, E5678_18885.
3-Phospho-D-glycerate <=> 3-Phosphonooxypyruvate. 3-Phospho-D-glycerate + NAD+ <=> 3-Phosphonooxypyruvate + NADH + H+ (R01513, EC 1.1.1.95). Catalysed by D-3-phosphoglycerate dehydrogenase / 2-oxoglutarate reductase: serA (E5678_03850), E5678_04320.
Glycerone phosphate <=> Methylglyoxal. Glycerone phosphate <=> Methylglyoxal + Orthophosphate (R01016, EC 4.2.3.3). Catalysed by methylglyoxal synthase: E5678_07985.
D-Fructose 6-phosphate <=> D-Erythrose 4-phosphate. D-Fructose 6-phosphate + Orthophosphate <=> Acetyl phosphate + D-Erythrose 4-phosphate + H2O (R00761, EC 4.1.2.22). Catalysed by xylulose-5-phosphate/fructose-6-phosphate phosphoketolase: E5678_04770.
D-Ribose 5-phosphate <=> 5-Phospho-alpha-D-ribose 1-diphosphate. ATP + D-Ribose 5-phosphate <=> AMP + 5-Phospho-alpha-D-ribose 1-diphosphate (R01049, EC 2.7.6.1). Catalysed by ribose-phosphate pyrophosphokinase: prs (E5678_06740), E5678_11265.
D-Lysine <=> 6-Amino-2-oxohexanoate. D-Lysine + 2-Oxo acid <=> 6-Amino-2-oxohexanoate + D-Amino acid (R02851, EC 2.6.1.21). Catalysed by D-alanine transaminase: E5678_15295.
L-Serine <=> O-Acetyl-L-serine. L-Serine + Acetyl-CoA <=> O-Acetyl-L-serine + CoA (R00586, EC 2.3.1.30). Catalysed by serine O-acetyltransferase: cysE (E5678_09595).
L-Serine <=> 5,10-Methylenetetrahydromethanopterin. L-Serine + 5,6,7,8-Tetrahydromethanopterin <=> 5,10-Methylenetetrahydromethanopterin + Glycine + H2O (R09099, EC 2.1.2.1). Catalysed by glycine hydroxymethyltransferase: E5678_02740, E5678_08630.
2-Phospho-D-glycerate <=> 3-Phospho-D-glycerate (R01518, EC 5.4.2.11). Catalysed by 2,3-bisphosphoglycerate-dependent phosphoglycerate mutase: gpmA (E5678_11805); 2,3-bisphosphoglycerate-dependent phosphoglycerate mutase: E5678_11010, E5678_13495, E5678_13765.
6-Phospho-D-gluconate <=> 6-Phospho-2-dehydro-D-gluconate. 6-Phospho-D-gluconate + NAD+ <=> 6-Phospho-2-dehydro-D-gluconate + NADH + H+ (R02032, EC 1.1.1.43). Catalysed by phosphogluconate 2-dehydrogenase: E5678_20160.
6-Phospho-D-gluconate <=> 6-Phospho-2-dehydro-D-gluconate. 6-Phospho-D-gluconate + NADP+ <=> 6-Phospho-2-dehydro-D-gluconate + NADPH + H+ (R02034, EC 1.1.1.43). Catalysed by phosphogluconate 2-dehydrogenase: E5678_20160.
alpha-D-Glucose 6-phosphate <=> beta-D-Fructose 6-phosphate (R02740, EC 5.3.1.9). Catalysed by glucose-6-phosphate isomerase: E5678_07980.
4-Maleylacetoacetate <=> 4-Fumarylacetoacetate (R03181, EC 5.2.1.2). Catalysed by maleylacetoacetate isomerase: maiA (E5678_06735).
Benzene-1,2,4-triol <=> 2-Maleylacetate. Benzene-1,2,4-triol + Oxygen <=> 2-Maleylacetate (R03891, EC 1.13.11.37). Catalysed by hydroxyquinol 1,2-dioxygenase: E5678_13040.
Benzene-1,2,4-triol <=> 3-Hydroxy-cis,cis-muconate. Benzene-1,2,4-triol + Oxygen <=> 3-Hydroxy-cis,cis-muconate (R04061, EC 1.13.11.37). Catalysed by hydroxyquinol 1,2-dioxygenase: E5678_13040.
2,5-Dihydroxybenzoate <=> Maleylpyruvate. 2,5-Dihydroxybenzoate + Oxygen <=> Maleylpyruvate (R02656, EC 1.13.11.4). Catalysed by gentisate 1,2-dioxygenase: E5678_18610.
3-Fumarylpyruvate <=> Fumarate + Pyruvate. 3-Fumarylpyruvate + H2O <=> Fumarate + Pyruvate (R01085, EC 3.7.1.20). Catalysed by fumarylpyruvate hydrolase: E5678_06805, E5678_18605.
4-Hydroxybenzoate <=> Phenol. 4-Hydroxybenzoate <=> Phenol + CO2 (R01238, EC 4.1.1.61). Catalysed by flavin prenyltransferase: E5678_18470.
3,4-Dihydroxybenzoate <=> 4-Carboxy-2-hydroxymuconate semialdehyde. 3,4-Dihydroxybenzoate + Oxygen <=> 4-Carboxy-2-hydroxymuconate semialdehyde (R01632, EC 1.13.11.8). Catalysed by protocatechuate 4,5-dioxygenase, alpha chain: ligA (E5678_08760); protocatechuate 4,5-dioxygenase, beta chain: E5678_08755.
Formate <=> CO2. Formate + NAD+ <=> H+ + CO2 + NADH (R00519, EC 1.17.1.9). Catalysed by formate dehydrogenase major subunit: E5678_08495; formate dehydrogenase iron-sulfur subunit: E5678_08500; formate dehydrogenase subunit delta: E5678_08485; formate dehydrogenase subunit gamma: E5678_08505.
4-Hydroxybenzoate <=> 3,4-Dihydroxybenzoate. 4-Hydroxybenzoate + Oxygen + NADPH + H+ <=> 3,4-Dihydroxybenzoate + NADP+ + H2O (R01298, EC 1.14.13.2). Catalysed by p-hydroxybenzoate 3-monooxygenase: pobA (E5678_04215).
Benzoyl-CoA <=> 2,3-Epoxy-2,3-dihydrobenzoyl-CoA. Benzoyl-CoA + NADPH + H+ + Oxygen <=> 2,3-Epoxy-2,3-dihydrobenzoyl-CoA + NADP+ + H2O (R09555, EC 1.14.13.208). Catalysed by benzoyl-CoA 2,3-epoxidase subunit A: boxA (E5678_00700); benzoyl-CoA 2,3-epoxidase subunit B: boxB (E5678_00695).
4-Hydroxybenzoate <=> 4-Hydroxybenzoyl-CoA. 4-Hydroxybenzoyl-CoA + H2O <=> 4-Hydroxybenzoate + CoA (R01301, EC 3.1.2.23). Catalysed by 4-hydroxybenzoyl-CoA thioesterase: E5678_08875.
3-Hydroxybenzoate <=> 2,5-Dihydroxybenzoate. 3-Hydroxybenzoate + Oxygen + NADH + H+ <=> 2,5-Dihydroxybenzoate + NAD+ + H2O (R02589, EC 1.14.13.24). Catalysed by 3-hydroxybenzoate 6-monooxygenase: E5678_18615.
S-(Hydroxymethyl)glutathione <=> S-Formylglutathione. S-(Hydroxymethyl)glutathione + NAD+ <=> S-Formylglutathione + NADH + H+ (R06983, EC 1.1.1.284). Catalysed by S-(hydroxymethyl)glutathione dehydrogenase / alcohol dehydrogenase: E5678_00070, E5678_07315.
S-Formylglutathione <=> Formate. S-Formylglutathione + H2O <=> Formate + Glutathione (R00527, EC 3.1.2.12). Catalysed by S-formylglutathione hydrolase: fghA (E5678_00075).
4-Cresol <=> 4-Hydroxybenzaldehyde. 4-Cresol + 4 Oxidized azurin + H2O <=> 4-Hydroxybenzaldehyde + 4 Reduced azurin + 4 H+ (R02675, EC 1.17.9.1). Catalysed by 4-cresol dehydrogenase (hydroxylating) flavoprotein subunit: E5678_00620.
D-Gluconic acid <=> 6-Phospho-D-gluconate. ATP + D-Gluconic acid <=> ADP + 6-Phospho-D-gluconate (R01737, EC 2.7.1.12). Catalysed by gluconokinase: E5678_08075.
D-Gluconic acid <=> 2-Keto-D-gluconic acid. D-Gluconic acid + NADP+ <=> 2-Keto-D-gluconic acid + NADPH + H+ (R01739, EC 1.1.1.215). Catalysed by glyoxylate/hydroxypyruvate/2-ketogluconate reductase: E5678_08550.
2-Keto-D-gluconic acid <=> 6-Phospho-2-dehydro-D-gluconate. ATP + 2-Keto-D-gluconic acid <=> ADP + 6-Phospho-2-dehydro-D-gluconate (R02658, EC 2.7.1.13). Catalysed by dehydrogluconokinase: E5678_20155.
2-Dehydro-3-deoxy-D-gluconate <=> (4S)-4,6-Dihydroxy-2,5-dioxohexanoate. 2-Dehydro-3-deoxy-D-gluconate + NAD+ <=> (4S)-4,6-Dihydroxy-2,5-dioxohexanoate + NADH + H+ (R01542, EC 1.1.1.127). Catalysed by 2-dehydro-3-deoxy-D-gluconate 5-dehydrogenase: E5678_06845.
L-Aspartate 4-semialdehyde <=> (2S,4S)-4-Hydroxy-2,3,4,5-tetrahydrodipicolinate. L-Aspartate 4-semialdehyde + Pyruvate <=> (2S,4S)-4-Hydroxy-2,3,4,5-tetrahydrodipicolinate + H2O (R10147, EC 4.3.3.7). Catalysed by 4-hydroxy-tetrahydrodipicolinate synthase: E5678_07670.
Ectoine <=> 5-Hydroxyectoine. Ectoine + 2-Oxoglutarate + Oxygen <=> 5-Hydroxyectoine + Succinate + CO2 (R08050, EC 1.14.11.55). Catalysed by ectoine hydroxylase: thpD (E5678_08805).
2-Hydroxy-5-carboxymethylmuconate semialdehyde <=> 5-Carboxymethyl-2-hydroxymuconate. 2-Hydroxy-5-carboxymethylmuconate semialdehyde + NADP+ + H2O <=> 5-Carboxymethyl-2-hydroxymuconate + NADPH + H+ (R04419, EC 1.1.1.312). Catalysed by 2-hydroxy-4-carboxymuconate semialdehyde hemiacetal dehydrogenase: E5678_08750.
2-Oxohept-3-enedioate <=> 2,4-Dihydroxyhept-2-enedioate. 2-Oxohept-3-enedioate + H2O <=> 2,4-Dihydroxyhept-2-enedioate (R04132, EC 4.2.1.-). Catalysed by 2-oxo-hept-3-ene-1,7-dioate hydratase: hpaH (E5678_16110).
Pimeloyl-CoA <=> 6-Carboxyhex-2-enoyl-CoA. Pimeloyl-CoA + NAD+ <=> 6-Carboxyhex-2-enoyl-CoA + NADH + H+ (R05311, EC 1.3.1.62). Catalysed by pimeloyl-CoA dehydrogenase large subunit: E5678_21685; pimeloyl-CoA dehydrogenase small subunit: E5678_21680.
3-Hydroxypimeloyl-CoA <=> 3-Oxopimeloyl-CoA. 3-Hydroxypimeloyl-CoA + NAD+ <=> 3-Oxopimeloyl-CoA + NADH + H+ (R05305, EC 1.1.1.35). Catalysed by 3-hydroxyacyl-CoA dehydrogenase / enoyl-CoA hydratase / 3-hydroxybutyryl-CoA epimerase: E5678_04105; 3-hydroxyacyl-CoA dehydrogenase: E5678_10865, E5678_10940, E5678_20025.
3-Oxopimeloyl-CoA <=> Glutaryl-CoA. 3-Oxopimeloyl-CoA + CoA <=> Glutaryl-CoA + Acetyl-CoA (R05586, EC 2.3.1.16). Catalysed by acetyl-CoA acyltransferase: E5678_10860, E5678_10945, E5678_20035.
Xanthine <=> Urate. Xanthine + NAD+ + H2O <=> Urate + NADH + H+ (R02103, EC 1.17.1.4). Catalysed by xanthine dehydrogenase small subunit: xdhA (E5678_00435); xanthine dehydrogenase large subunit: xdhB (E5678_00430).
5-Hydroxyisourate <=> 5-Hydroxy-2-oxo-4-ureido-2,5-dihydro-1H-imidazole-5-carboxylate. 5-Hydroxyisourate + H2O <=> 5-Hydroxy-2-oxo-4-ureido-2,5-dihydro-1H-imidazole-5-carboxylate (R06601, EC 3.5.2.17). Catalysed by 5-hydroxyisourate hydrolase: uraH (E5678_00050).
(S)-Allantoin <=> Allantoate. (S)-Allantoin + H2O <=> Allantoate (R02425, EC 3.5.2.5). Catalysed by allantoinase: puuE (E5678_00040).
Urea <=> HCO3- + Ammonia. Urea + 2 H2O <=> HCO3- + 2 Ammonia (R13420, EC 3.5.1.5). Catalysed by urease subunit alpha: ureC (E5678_21825); urease subunit beta: E5678_21830; urease subunit gamma: E5678_21835.
Ammonia <=> L-Glutamine. ATP + L-Glutamate + Ammonia <=> ADP + Orthophosphate + L-Glutamine (R00253, EC 6.3.1.2). Catalysed by glutamine synthetase: glnA (E5678_01860), E5678_06760, E5678_17055, E5678_18645.
Acrylic acid <=> Acrylamide. Acrylic acid + Ammonia <=> Acrylamide + H2O (R05551, EC 3.5.1.4). Catalysed by amidase: E5678_03375, E5678_16575.
Acrylamide <=> Acrylonitrile. Acrylamide <=> Acrylonitrile + H2O (R05379, EC 4.2.1.84). Catalysed by nitrile hydratase subunit alpha: E5678_03420; nitrile hydratase subunit beta: E5678_03415.
O-Succinyl-L-homoserine + Hydrogen sulfide <=> L-Homocysteine + Succinate (R01288, EC 2.5.1.-). Catalysed by O-succinylhomoserine sulfhydrylase: E5678_10440.
Hydrogen sulfide <=> Polysulfide. n Hydrogen sulfide + n Quinone <=> Polysulfide + n Hydroquinone (R10152, EC 1.8.5.4). Catalysed by sulfide:quinone oxidoreductase: E5678_06695, E5678_19125.
Anthranilate <=> Anthraniloyl-CoA. ATP + Anthranilate + CoA <=> AMP + Diphosphate + Anthraniloyl-CoA (R00982, EC 6.2.1.32). Catalysed by 2-aminobenzoate-CoA ligase: E5678_19565.
Anthraniloyl-CoA <=> 2-Amino-5-oxocyclohex-1-enecarbonyl-CoA. Anthraniloyl-CoA + Oxygen + 2 NADH + 2 H+ <=> 2-Amino-5-oxocyclohex-1-enecarbonyl-CoA + H2O + 2 NAD+ (R03998, EC 1.14.13.40). Catalysed by anthraniloyl-CoA monooxygenase: E5678_19585.
Anthraniloyl-CoA <=> 2-Amino-5-oxocyclohex-1-enecarbonyl-CoA. Anthraniloyl-CoA + Oxygen + 2 NADPH + 2 H+ <=> 2-Amino-5-oxocyclohex-1-enecarbonyl-CoA + H2O + 2 NADP+ (R03999, EC 1.14.13.40). Catalysed by anthraniloyl-CoA monooxygenase: E5678_19585.
Thiosulfate <=> Sulfite. Thiosulfate + Cyanide ion <=> Sulfite + Thiocyanate (R01931, EC 2.8.1.1). Catalysed by thiosulfate/3-mercaptopyruvate sulfurtransferase: E5678_07750; thiosulfate sulfurtransferase: E5678_09900.
Parapyruvate <=> Pyruvate. Parapyruvate <=> 2 Pyruvate (R00008, EC 4.1.3.17). Catalysed by 4-hydroxy-4-methyl-2-oxoglutarate aldolase: ligK (E5678_08770).
Carbamoyl phosphate <=> Ammonia + CO2. ATP + Ammonia + HCO3- <=> ADP + Carbamoyl phosphate + H2O (R00150, EC 2.7.2.2). Catalysed by carbamate kinase: arcC (E5678_05140).
D-Glucose 1-phosphate <=> UDP-glucose. UTP + D-Glucose 1-phosphate <=> Diphosphate + UDP-glucose (R00289, EC 2.7.7.9). Catalysed by UTP--glucose-1-phosphate uridylyltransferase: galU (E5678_00845).
UDP-glucose <=> UDP-glucuronate. UDP-glucose + H2O + 2 NAD+ <=> UDP-glucuronate + 2 NADH + 2 H+ (R00286, EC 1.1.1.22). Catalysed by UDPglucose 6-dehydrogenase: E5678_01475.
4-Carboxy-4-hydroxy-2-oxoadipate <=> Pyruvate + Oxaloacetate. 4-Carboxy-4-hydroxy-2-oxoadipate <=> Oxaloacetate + Pyruvate (R00350, EC 4.1.3.17). Catalysed by 4-hydroxy-4-methyl-2-oxoglutarate aldolase: ligK.
O-Phospho-L-serine <=> L-Serine. O-Phospho-L-serine + H2O <=> L-Serine + Orthophosphate (R00582, EC 3.1.3.3). Catalysed by phosphoserine phosphatase: serB (E5678_03590).
Ethanol <=> Acetaldehyde. Ethanol + NADP+ <=> Acetaldehyde + NADPH + H+ (R00746, EC 1.1.1.2). Catalysed by alcohol dehydrogenase (NADP+): E5678_14645.
Ethanol <=> Acetaldehyde. Ethanol + NAD+ <=> Acetaldehyde + NADH + H+ (R00754, EC 1.1.1.1). Catalysed by S-(hydroxymethyl)glutathione dehydrogenase / alcohol dehydrogenase: E5678_00070, E5678_07315; alcohol / (R,R)-butanediol / aldehyde dehydrogenase: E5678_20105.
D-Fructose 1-phosphate <=> Glycerone phosphate. D-Fructose 1-phosphate <=> Glycerone phosphate + D-Glyceraldehyde (R02568, EC 4.1.2.13). Catalysed by fructose-bisphosphate aldolase, class I: E5678_04760; fructose-bisphosphate aldolase, class II: E5678_10705, E5678_18935.
alpha-D-Glucose <=> beta-D-Glucose (R01602, EC 5.1.3.3). Catalysed by aldose 1-epimerase: E5678_16170.
beta-D-Glucose <=> D-Glucono-1,5-lactone. beta-D-Glucose + NAD+ <=> D-Glucono-1,5-lactone + NADH + H+ (R01520, EC 1.1.1.47). Catalysed by glucose 1-dehydrogenase: E5678_01330.
beta-D-Glucose <=> D-Glucono-1,5-lactone. beta-D-Glucose + NADP+ <=> D-Glucono-1,5-lactone + NADPH + H+ (R01521, EC 1.1.1.47). Catalysed by glucose 1-dehydrogenase: E5678_01330.
beta-D-Glucose <=> beta-D-Glucose 6-phosphate. ATP + beta-D-Glucose <=> ADP + beta-D-Glucose 6-phosphate (R01600, EC 2.7.1.2). Catalysed by glucokinase: glk (E5678_07940).
alpha-D-Glucose <=> alpha-D-Glucose 6-phosphate. ATP + alpha-D-Glucose <=> ADP + alpha-D-Glucose 6-phosphate (R01786, EC 2.7.1.2). Catalysed by glucokinase: glk.
D-Glucose 1-phosphate <=> alpha-D-Glucose 6-phosphate (R00959, EC 5.4.2.2). Catalysed by phosphoglucomutase: E5678_04820.
Butanoyl-CoA <=> Crotonoyl-CoA. Butanoyl-CoA + FAD <=> FADH2 + Crotonoyl-CoA (R01175, EC 1.3.8.1). Catalysed by butyryl-CoA dehydrogenase: E5678_14145.
Benzoyl phosphate <=> Benzoate. Benzoyl phosphate + H2O <=> Benzoate + Orthophosphate (R01421, EC 3.6.1.7). Catalysed by acylphosphatase: E5678_17415.
Pyridoxamine <=> Pyridoxal. Pyridoxamine + H2O + Oxygen <=> Pyridoxal + Ammonia + Hydrogen peroxide (R01710, EC 1.4.3.5). Catalysed by pyridoxamine 5'-phosphate oxidase: pdxH (E5678_01285), E5678_20100.
Pyridoxine <=> Pyridoxal. Pyridoxine + Oxygen <=> Pyridoxal + Hydrogen peroxide (R01711, EC 1.4.3.5). Catalysed by pyridoxamine 5'-phosphate oxidase: pdxH, E5678_20100.
L-Homoserine <=> O-Phospho-L-homoserine. ATP + L-Homoserine <=> ADP + O-Phospho-L-homoserine (R01771, EC 2.7.1.39). Catalysed by homoserine kinase type II: E5678_07790.
O-Phospho-L-homoserine <=> L-Threonine. O-Phospho-L-homoserine + H2O <=> L-Threonine + Orthophosphate (R01466, EC 4.2.3.1). Catalysed by threonine synthase: E5678_07080.
L-Threonine <=> Glycine. L-Threonine <=> Glycine + Acetaldehyde (R00751, EC 4.1.2.48). Catalysed by threonine aldolase: ltaE (E5678_15645).
L-Homoserine <=> L-Aspartate 4-semialdehyde. L-Homoserine + NAD+ <=> L-Aspartate 4-semialdehyde + NADH + H+ (R01773, EC 1.1.1.3). Catalysed by homoserine dehydrogenase: E5678_07085.
L-Homoserine <=> L-Aspartate 4-semialdehyde. L-Homoserine + NADP+ <=> L-Aspartate 4-semialdehyde + NADPH + H+ (R01775, EC 1.1.1.3). Catalysed by homoserine dehydrogenase: E5678_07085.
L-Homoserine <=> O-Succinyl-L-homoserine. Succinyl-CoA + L-Homoserine <=> CoA + O-Succinyl-L-homoserine (R01777, EC 2.3.1.46). Catalysed by homoserine O-acetyltransferase/O-succinyltransferase: E5678_17675.
N-Succinyl-LL-2,6-diaminoheptanedioate <=> LL-2,6-Diaminoheptanedioate. N-Succinyl-LL-2,6-diaminoheptanedioate + H2O <=> Succinate + LL-2,6-Diaminoheptanedioate (R02734, EC 3.5.1.18). Catalysed by succinyl-diaminopimelate desuccinylase: dapE (E5678_06070).
LL-2,6-Diaminoheptanedioate <=> meso-2,6-Diaminoheptanedioate (R02735, EC 5.1.1.7). Catalysed by diaminopimelate epimerase: dapF (E5678_20365).
meso-2,6-Diaminoheptanedioate <=> L-Lysine. meso-2,6-Diaminoheptanedioate <=> L-Lysine + CO2 (R00451, EC 4.1.1.20). Catalysed by diaminopimelate decarboxylase: lysA (E5678_09560).
2-Carboxy-2,5-dihydro-5-oxofuran-2-acetate <=> 2-Oxo-2,3-dihydrofuran-5-acetate. 2-Carboxy-2,5-dihydro-5-oxofuran-2-acetate <=> 2-Oxo-2,3-dihydrofuran-5-acetate + CO2 (R03470, EC 4.1.1.44). Catalysed by 4-carboxymuconolactone decarboxylase: pcaC (E5678_02255).
3-Hydroxy-3-(4-methylpent-3-en-1-yl)glutaryl-CoA <=> 7-Methyl-3-oxo-6-octenoyl-CoA. 3-Hydroxy-3-(4-methylpent-3-en-1-yl)glutaryl-CoA <=> 7-Methyl-3-oxo-6-octenoyl-CoA + Acetate (R08090, EC 4.1.3.4). Catalysed by hydroxymethylglutaryl-CoA lyase: E5678_13395, E5678_14025.
7-Methyl-3-oxo-6-octenoyl-CoA <=> 5-Methylhex-4-enoyl-CoA + Acetyl-CoA. 7-Methyl-3-oxo-6-octenoyl-CoA + CoA <=> 5-Methylhex-4-enoyl-CoA + Acetyl-CoA (R08091, EC 2.3.1.16). Catalysed by acetyl-CoA acyltransferase: E5678_10860, E5678_10945, E5678_20035.
(2E)-5-Methylhexa-2,4-dienoyl-CoA <=> 3-Hydroxy-5-methylhex-4-enoyl-CoA. (2E)-5-Methylhexa-2,4-dienoyl-CoA + H2O <=> 3-Hydroxy-5-methylhex-4-enoyl-CoA (R08093, EC 4.2.1.17). Catalysed by enoyl-CoA hydratase: E5678_20735; 3-hydroxyacyl-CoA dehydrogenase / enoyl-CoA hydratase / 3-hydroxybutyryl-CoA epimerase: E5678_04105.
3-Hydroxy-5-methylhex-4-enoyl-CoA <=> 5-Methyl-3-oxo-4-hexenoyl-CoA. 3-Hydroxy-5-methylhex-4-enoyl-CoA + NAD+ <=> 5-Methyl-3-oxo-4-hexenoyl-CoA + NADH + H+ (R08094, EC 1.1.1.35). Catalysed by 3-hydroxyacyl-CoA dehydrogenase / enoyl-CoA hydratase / 3-hydroxybutyryl-CoA epimerase: E5678_04105.
5-Methyl-3-oxo-4-hexenoyl-CoA <=> 3-Methylcrotonyl-CoA. 5-Methyl-3-oxo-4-hexenoyl-CoA + CoA <=> 3-Methylcrotonyl-CoA + Acetyl-CoA (R08095, EC 2.3.1.16). Catalysed by acetyl-CoA acyltransferase: E5678_10860, E5678_10945, E5678_20035.
O-Phospho-L-serine <=> 3-Phosphonooxypyruvate. O-Phospho-L-serine + 2-Oxoglutarate <=> 3-Phosphonooxypyruvate + L-Glutamate (R04173, EC 2.6.1.52). Catalysed by phosphoserine aminotransferase: serC (E5678_01800).
2,3,4,5-Tetrahydrodipicolinate <=> (2S,4S)-4-Hydroxy-2,3,4,5-tetrahydrodipicolinate. 2,3,4,5-Tetrahydrodipicolinate + NAD+ + H2O <=> (2S,4S)-4-Hydroxy-2,3,4,5-tetrahydrodipicolinate + NADH + H+ (R04198, EC 1.17.1.8). Catalysed by 4-hydroxy-tetrahydrodipicolinate reductase: dapB (E5678_19295).
2,3,4,5-Tetrahydrodipicolinate <=> (2S,4S)-4-Hydroxy-2,3,4,5-tetrahydrodipicolinate. 2,3,4,5-Tetrahydrodipicolinate + NADP+ + H2O <=> (2S,4S)-4-Hydroxy-2,3,4,5-tetrahydrodipicolinate + NADPH + H+ (R04199, EC 1.17.1.8). Catalysed by 4-hydroxy-tetrahydrodipicolinate reductase: dapB.
Protoanemonin <=> cis-Acetylacrylate. Protoanemonin + H2O <=> cis-Acetylacrylate (R05510, EC 3.1.1.45). Catalysed by carboxymethylenebutenolidase: E5678_07770, E5678_09760, E5678_16070.
2-Hydroxy-2-hydropyrone-4,6-dicarboxylate <=> 2-Pyrone-4,6-dicarboxylate. 2-Hydroxy-2-hydropyrone-4,6-dicarboxylate + NAD+ <=> 2-Pyrone-4,6-dicarboxylate + NADH + H+ (R04278, EC 1.1.1.312). Catalysed by 2-hydroxy-4-carboxymuconate semialdehyde hemiacetal dehydrogenase: E5678_08750.
2-Pyrone-4,6-dicarboxylate <=> (1E)-4-Oxobut-1-ene-1,2,4-tricarboxylate. 2-Pyrone-4,6-dicarboxylate + H2O <=> (1E)-4-Oxobut-1-ene-1,2,4-tricarboxylate (R04277, EC 3.1.1.57). Catalysed by 2-pyrone-4,6-dicarboxylate lactonase: E5678_08765.
2-Hydroxy-2-hydropyrone-4,6-dicarboxylate <=> 2-Pyrone-4,6-dicarboxylate. 2-Hydroxy-2-hydropyrone-4,6-dicarboxylate + NADP+ <=> 2-Pyrone-4,6-dicarboxylate + NADPH + H+ (R04279, EC 1.1.1.312). Catalysed by 2-hydroxy-4-carboxymuconate semialdehyde hemiacetal dehydrogenase: E5678_08750.
2,3,4,5-Tetrahydrodipicolinate <=> N-Succinyl-2-L-amino-6-oxoheptanedioate. Succinyl-CoA + 2,3,4,5-Tetrahydrodipicolinate + H2O <=> CoA + N-Succinyl-2-L-amino-6-oxoheptanedioate (R04365, EC 2.3.1.117). Catalysed by 2,3,4,5-tetrahydropyridine-2,6-dicarboxylate N-succinyltransferase: dapD (E5678_06060).
N-Succinyl-LL-2,6-diaminoheptanedioate <=> N-Succinyl-2-L-amino-6-oxoheptanedioate. N-Succinyl-LL-2,6-diaminoheptanedioate + 2-Oxoglutarate <=> N-Succinyl-2-L-amino-6-oxoheptanedioate + L-Glutamate (R04475, EC 2.6.1.17). Catalysed by acetylornithine/N-succinyldiaminopimelate aminotransferase: E5678_01180; N-succinyldiaminopimelate aminotransferase: E5678_06055.
4-Carboxy-4-hydroxy-2-oxoadipate <=> (1E,3E)-4-Hydroxybuta-1,3-diene-1,2,4-tricarboxylate. 4-Carboxy-4-hydroxy-2-oxoadipate <=> (1E)-4-Oxobut-1-ene-1,2,4-tricarboxylate + H2O (R04478, EC 4.2.1.83). Catalysed by 4-oxalmesaconate hydratase: E5678_08775.
cis-4-Carboxymethylenebut-2-en-4-olide <=> 2-Maleylacetate. cis-4-Carboxymethylenebut-2-en-4-olide + H2O <=> 2-Maleylacetate (R03893, EC 3.1.1.45). Catalysed by carboxymethylenebutenolidase: E5678_07770, E5678_09760, E5678_16070.
Ethanol <=> Acetaldehyde. Ethanol + 2 Ferricytochrome c <=> 2 Ferrocytochrome c + Acetaldehyde + 2 H+ (R05198, EC 1.1.2.8). Catalysed by alcohol dehydrogenase (cytochrome c): E5678_17265.
1,2-Dichloroethane <=> 2-Chloroethanol. 1,2-Dichloroethane + H2O <=> 2-Chloroethanol + Hydrochloric acid (R05284, EC 3.8.1.5). Catalysed by haloalkane dehalogenase: tadA (E5678_05560).
2-Chloroethanol <=> Chloroacetaldehyde. 2-Chloroethanol + 2 Ferricytochrome c <=> Chloroacetaldehyde + 2 Ferrocytochrome c + 2 H+ (R05285, EC 1.1.2.8). Catalysed by alcohol dehydrogenase (cytochrome c): E5678_17265.
Chloroacetaldehyde <=> Chloroacetic acid. Chloroacetaldehyde + NAD+ + H2O <=> Chloroacetic acid + NADH + H+ (R05286, EC 1.2.1.3). Catalysed by aldehyde dehydrogenase (NAD+): E5678_13145, E5678_13975, E5678_17340.
Chloroacetic acid <=> Glycolate. Chloroacetic acid + H2O <=> Glycolate + Hydrochloric acid (R05287, EC 3.8.1.2, 3.8.1.3). Catalysed by 2-haloacid dehalogenase: E5678_11520, E5678_15870; haloacetate dehalogenase: E5678_07475.
trans-1,3-Dichloropropene <=> trans-3-Chloro-2-propene-1-ol. trans-1,3-Dichloropropene + H2O <=> trans-3-Chloro-2-propene-1-ol + Hydrochloric acid (R05367, EC 3.8.1.5). Catalysed by haloalkane dehalogenase: tadA.
trans-3-Chloro-2-propene-1-ol <=> trans-3-Chloroallyl aldehyde. trans-3-Chloro-2-propene-1-ol + NAD+ <=> trans-3-Chloroallyl aldehyde + NADH + H+ (R05233, EC 1.1.1.1). Catalysed by S-(hydroxymethyl)glutathione dehydrogenase / alcohol dehydrogenase: E5678_00070, E5678_07315.
trans-3-Chloroallyl aldehyde <=> trans-3-Chloroacrylic acid. trans-3-Chloroallyl aldehyde + H2O <=> trans-3-Chloroacrylic acid + 2 H+ (R05237, EC 1.2.1.3). Catalysed by aldehyde dehydrogenase (NAD+): E5678_13145, E5678_13975, E5678_17340.
cis-1,3-Dichloropropene <=> cis-3-Chloro-2-propene-1-ol. cis-1,3-Dichloropropene + H2O <=> cis-3-Chloro-2-propene-1-ol + Hydrochloric acid (R05368, EC 3.8.1.5). Catalysed by haloalkane dehalogenase: tadA.
cis-3-Chloro-2-propene-1-ol <=> cis-3-Chloroallyl aldehyde. cis-3-Chloro-2-propene-1-ol + NAD+ <=> cis-3-Chloroallyl aldehyde + NADH + H+ (R05234, EC 1.1.1.1). Catalysed by S-(hydroxymethyl)glutathione dehydrogenase / alcohol dehydrogenase: E5678_00070, E5678_07315.
cis-3-Chloroallyl aldehyde <=> cis-3-Chloroacrylic acid. cis-3-Chloroallyl aldehyde + H2O <=> cis-3-Chloroacrylic acid + 2 H+ (R05238, EC 1.2.1.3). Catalysed by aldehyde dehydrogenase (NAD+): E5678_13145, E5678_13975, E5678_17340.
1,3,4,6-Tetrachloro-1,4-cyclohexadiene <=> 2,4,5-Trichloro-2,5-cyclohexadiene-1-ol. 1,3,4,6-Tetrachloro-1,4-cyclohexadiene + H2O <=> 2,4,5-Trichloro-2,5-cyclohexadiene-1-ol + Hydrochloric acid (R05369, EC 3.8.1.5). Catalysed by haloalkane dehalogenase: tadA.
2,4,5-Trichloro-2,5-cyclohexadiene-1-ol <=> 2,5-Dichloro-2,5-cyclohexadiene-1,4-diol. 2,4,5-Trichloro-2,5-cyclohexadiene-1-ol + H2O <=> 2,5-Dichloro-2,5-cyclohexadiene-1,4-diol + Hydrochloric acid (R05370, EC 3.8.1.5). Catalysed by haloalkane dehalogenase: tadA.
Benzoylacetyl-CoA <=> Benzoyl-CoA. Benzoylacetyl-CoA + CoA <=> Benzoyl-CoA + Acetyl-CoA (R05506, EC 2.3.1.16). Catalysed by acetyl-CoA acyltransferase: E5678_10860, E5678_10945, E5678_20035.
3-(3-Hydroxyphenyl)propanoic acid <=> 3-(2,3-Dihydroxyphenyl)propanoate. 3-(3-Hydroxyphenyl)propanoic acid + Oxygen + NADH + H+ <=> 3-(2,3-Dihydroxyphenyl)propanoate + H2O + NAD+ (R06786, EC 1.14.13.127). Catalysed by 3-(3-hydroxy-phenyl)propionate hydroxylase: E5678_13120, E5678_21190.
cis-2-Chloro-4-carboxymethylenebut-2-en-1,4-olide <=> 2-Chloromaleylacetate. cis-2-Chloro-4-carboxymethylenebut-2-en-1,4-olide + H2O <=> 2-Chloromaleylacetate (R05511, EC 3.1.1.45). Catalysed by carboxymethylenebutenolidase: E5678_07770, E5678_09760, E5678_16070.
trans-4-Carboxymethylenebut-2-en-4-olide <=> 2-Maleylacetate. trans-4-Carboxymethylenebut-2-en-4-olide + H2O <=> 2-Maleylacetate (R06838, EC 3.1.1.45). Catalysed by carboxymethylenebutenolidase: E5678_07770, E5678_09760, E5678_16070.
Biuret <=> Urea-1-carboxylate. Biuret + H2O <=> Urea-1-carboxylate + Ammonia (R05563, EC 3.5.1.84). Catalysed by biuret amidohydrolase: E5678_02130.
Ferulate <=> Feruloyl-CoA. Ferulate + CoA + ATP <=> Feruloyl-CoA + Products of ATP breakdown (R05744, EC 6.2.1.34). Catalysed by trans-feruloyl-CoA synthase: E5678_08860.
2,5-Dichloro-carboxymethylenebut-2-en-4-olide <=> 2,5-Dichloro-4-oxohex-2-enedioate. 2,5-Dichloro-carboxymethylenebut-2-en-4-olide + H2O <=> 2,5-Dichloro-4-oxohex-2-enedioate (R06835, EC 3.1.1.45). Catalysed by carboxymethylenebutenolidase: E5678_07770, E5678_09760, E5678_16070.
1-Hydroxymethylnaphthalene <=> 1-Naphthaldehyde. 1-Hydroxymethylnaphthalene + NAD+ <=> 1-Naphthaldehyde + NADH + H+ (R06917, EC 1.1.1.1). Catalysed by S-(hydroxymethyl)glutathione dehydrogenase / alcohol dehydrogenase: E5678_00070, E5678_07315.
(2-Naphthyl)methanol <=> 2-Naphthaldehyde. (2-Naphthyl)methanol + NAD+ <=> 2-Naphthaldehyde + NADH + H+ (R06927, EC 1.1.1.1). Catalysed by S-(hydroxymethyl)glutathione dehydrogenase / alcohol dehydrogenase: E5678_00070, E5678_07315.
Phenylacetonitrile <=> 2-Phenylacetamide. Phenylacetonitrile + H2O <=> 2-Phenylacetamide (R07854, EC 4.2.1.84). Catalysed by nitrile hydratase subunit alpha: E5678_03420; nitrile hydratase subunit beta: E5678_03415.
2-Phenylacetamide <=> Phenylacetic acid. 2-Phenylacetamide + H2O <=> Phenylacetic acid + Ammonia (R02540, EC 3.5.1.4). Catalysed by amidase: E5678_03375, E5678_16575.
Phenylacetonitrile <=> Phenylacetic acid. Phenylacetonitrile + 2 H2O <=> Phenylacetic acid + Ammonia (R07855, EC 3.5.5.1). Catalysed by nitrilase: E5678_04100.
beta-1,2,3,4,5,6-Hexachlorocyclohexane <=> beta-2,3,4,5,6-Pentachlorocyclohexanol. beta-1,2,3,4,5,6-Hexachlorocyclohexane + H2O <=> beta-2,3,4,5,6-Pentachlorocyclohexanol + Hydrochloric acid (R07669, EC 3.8.1.5). Catalysed by haloalkane dehalogenase: tadA.
beta-2,3,4,5,6-Pentachlorocyclohexanol <=> beta-2,3,5,6-Tetrachloro-1,4-cyclohexanediol. beta-2,3,4,5,6-Pentachlorocyclohexanol + H2O <=> beta-2,3,5,6-Tetrachloro-1,4-cyclohexanediol + Hydrochloric acid (R07670, EC 3.8.1.5). Catalysed by haloalkane dehalogenase: tadA.
Bromoxynil <=> 3,5-Dibromo-4-hydroxybenzamide. Bromoxynil + H2O <=> 3,5-Dibromo-4-hydroxybenzamide (R07780, EC 4.2.1.84). Catalysed by nitrile hydratase subunit alpha: E5678_03420; nitrile hydratase subunit beta: E5678_03415.
Benzonitrile <=> Benzoate. Benzonitrile + 2 H2O <=> Benzoate + Ammonia (R05591, EC 3.5.5.1). Catalysed by nitrilase: E5678_04100.
Benzonitrile <=> Benzamide. Benzonitrile + H2O <=> Benzamide (R05596, EC 4.2.1.84). Catalysed by nitrile hydratase subunit alpha: E5678_03420; nitrile hydratase subunit beta: E5678_03415.
Benzamide <=> Benzoate. Benzamide + H2O <=> Benzoate + Ammonia (R05590, EC 3.5.1.4). Catalysed by amidase: E5678_03375, E5678_16575.
Trinitrotoluene <=> 4-Hydroxylamino-2,6-dinitrotoluene. Trinitrotoluene + 2 NADPH + 2 H+ <=> 4-Hydroxylamino-2,6-dinitrotoluene + 2 NADP+ + H2O (R08014, EC 1.-.-.-). Catalysed by N-ethylmaleimide reductase: E5678_01405, E5678_18415.
Trinitrotoluene <=> 4-Hydroxylamino-2,6-dinitrotoluene. Trinitrotoluene + 2 NADH + 2 H+ <=> 4-Hydroxylamino-2,6-dinitrotoluene + 2 NAD+ + H2O (R08017, EC 1.-.-.-). Catalysed by N-ethylmaleimide reductase: E5678_01405, E5678_18415.
Trinitrotoluene <=> 2-Hydroxylamino-4,6-dinitrotoluene. Trinitrotoluene + 2 NADH + 2 H+ <=> 2-Hydroxylamino-4,6-dinitrotoluene + 2 NAD+ + H2O (R08042, EC 1.-.-.-). Catalysed by N-ethylmaleimide reductase: E5678_01405, E5678_18415.
5-Fluoromuconolactone <=> 2-Maleylacetate. 5-Fluoromuconolactone + H2O <=> 2-Maleylacetate + Hydrofluoric acid (R08120, EC 3.1.1.45). Catalysed by carboxymethylenebutenolidase: E5678_07770, E5678_09760, E5678_16070.
4-Fluoromuconolactone <=> 2-Maleylacetate. 4-Fluoromuconolactone + H2O <=> 2-Maleylacetate + Hydrofluoric acid (R08121, EC 3.1.1.45). Catalysed by carboxymethylenebutenolidase: E5678_07770, E5678_09760, E5678_16070.
2,3,5-Trichlorodienelactone <=> 2,3,5-Trichloromaleylacetate. 2,3,5-Trichlorodienelactone + H2O <=> 2,3,5-Trichloromaleylacetate (R09136, EC 3.1.1.45). Catalysed by carboxymethylenebutenolidase: E5678_07770, E5678_09760, E5678_16070.
3-Chloro-2-methyldienelactone <=> 3-Chloro-2-methylmaleylacetate. 3-Chloro-2-methyldienelactone + H2O <=> 3-Chloro-2-methylmaleylacetate (R09220, EC 3.1.1.45). Catalysed by carboxymethylenebutenolidase: E5678_07770, E5678_09760, E5678_16070.
2-Chloro-5-methyl-cis-dienelactone <=> 2-Chloro-5-methylmaleylacetate. 2-Chloro-5-methyl-cis-dienelactone + H2O <=> 2-Chloro-5-methylmaleylacetate (R09222, EC 3.1.1.45). Catalysed by carboxymethylenebutenolidase: E5678_07770, E5678_09760, E5678_16070.
3-O-Methylgallate <=> 2-Pyrone-4,6-dicarboxylate. 3-O-Methylgallate + Oxygen <=> 2-Pyrone-4,6-dicarboxylate + Methanol (R04280, EC 1.13.11.8). Catalysed by protocatechuate 4,5-dioxygenase, alpha chain: ligA; protocatechuate 4,5-dioxygenase, beta chain: E5678_08755.
Gallate <=> (1E)-4-Oxobut-1-ene-1,2,4-tricarboxylate. Gallate + Oxygen <=> (1E)-4-Oxobut-1-ene-1,2,4-tricarboxylate (R09565, EC 1.13.11.8). Catalysed by protocatechuate 4,5-dioxygenase, alpha chain: ligA; protocatechuate 4,5-dioxygenase, beta chain: E5678_08755.
3-O-Methylgallate <=> 4-Carboxy-2-hydroxy-6-methoxy-6-oxohexa-2,4-dienoate. 3-O-Methylgallate + Oxygen <=> 4-Carboxy-2-hydroxy-6-methoxy-6-oxohexa-2,4-dienoate (R09272, EC 1.13.11.8). Catalysed by protocatechuate 4,5-dioxygenase, alpha chain: ligA; protocatechuate 4,5-dioxygenase, beta chain: E5678_08755.
2,4-Dimethylphenol <=> 4-Hydroxy-3-methylbenzaldehyde. 2,4-Dimethylphenol + 4 Oxidized azurin + H2O <=> 4-Hydroxy-3-methylbenzaldehyde + 4 Reduced azurin + 4 H+ (R11194, EC 1.17.9.1). Catalysed by 4-cresol dehydrogenase (hydroxylating) flavoprotein subunit: E5678_00620.
3,24-Dioxocholest-4-en-26-oyl-CoA <=> 3-Oxochol-4-en-24-oyl-CoA. 3,24-Dioxocholest-4-en-26-oyl-CoA + CoA <=> 3-Oxochol-4-en-24-oyl-CoA + Propanoyl-CoA (R13467, EC 2.3.1.16). Catalysed by acetyl-CoA acyltransferase: E5678_10860, E5678_10945, E5678_20035.
3,22-Dioxochol-4-en-24-oyl-CoA <=> 3-Oxopregnene-20-carboxyl-CoA. 3,22-Dioxochol-4-en-24-oyl-CoA + CoA <=> 3-Oxopregnene-20-carboxyl-CoA + Acetyl-CoA (R13471, EC 2.3.1.16). Catalysed by acetyl-CoA acyltransferase: E5678_10860, E5678_10945, E5678_20035.
(2E)-3-[(3aS,4S,5R,7aS)-5-Hydroxy-7a-methyl-1-oxooctahydro-1H-inden-4-yl]prop-2-enoyl-CoA <=> 3-[(3aS,4S,5R,7aS)-5-Hydroxy-7a-methyl-1-oxooctahydro-1H-inden-4-yl]-3-hydroxypropanoyl-CoA. (2E)-3-[(3aS,4S,5R,7aS)-5-Hydroxy-7a-methyl-1-oxooctahydro-1H-inden-4-yl]prop-2-enoyl-CoA + H2O <=> 3-[(3aS,4S,5R,7aS)-5-Hydroxy-7a-methyl-1-oxooctahydro-1H-inden-4-yl]-3-hydroxypropanoyl-CoA (R13477, EC 4.2.1.-). Catalysed by enoyl-CoA hydratase: E5678_21025.
3-[(3aS,4S,5R,7aS)-5-Hydroxy-7a-methyl-1-oxooctahydro-1H-inden-4-yl]-3-oxopropanoyl-CoA <=> (3aS,4S,5R,7aS)-5-Hydroxy-7a-methyl-1-oxooctahydro-1H-indene-4-carboxyl-CoA + Acetyl-CoA. 3-[(3aS,4S,5R,7aS)-5-Hydroxy-7a-methyl-1-oxooctahydro-1H-inden-4-yl]-3-oxopropanoyl-CoA + CoA <=> (3aS,4S,5R,7aS)-5-Hydroxy-7a-methyl-1-oxooctahydro-1H-indene-4-carboxyl-CoA + Acetyl-CoA (R13479, EC 2.3.1.16). Catalysed by acetyl-CoA acyltransferase: E5678_10860, E5678_10945, E5678_20035.
9-Carboxy-6-methyl-3,7-dioxononanoyl-CoA <=> 7-Carboxy-4-methyl-5-oxoheptanoyl-CoA. 9-Carboxy-6-methyl-3,7-dioxononanoyl-CoA + CoA <=> 7-Carboxy-4-methyl-5-oxoheptanoyl-CoA + Acetyl-CoA (R13483, EC 2.3.1.16). Catalysed by acetyl-CoA acyltransferase: E5678_10860, E5678_10945, E5678_20035.

Other genes on the map:
E5678_07950: RbsD or FucU transport [K02431; EC 5.1.3.29]
E5678_17420: hypothetical protein [K02431; EC 5.1.3.29]
fdx (E5678_06555): ISC system 2Fe-2S type ferredoxin [K04755]
E5678_06765: 2Fe-2S iron-sulfur cluster binding domain-containing protein [K04755]

Modules complete in this genome:
Ectoine biosynthesis, aspartate => ectoine (M00033)
Pentose phosphate pathway, non-oxidative phase, fructose-6P => ribose-5P (M00007)
Entner-Doudoroff pathway, glucose-6P => glyceraldehyde-3P + pyruvate (M00008)
Homoprotocatechuate degradation, homoprotocatechuate => 2-oxohept-3-enedioate (M00533)
Assimilatory nitrate reduction, nitrate => ammonia (M00531)
Sulfur oxidation, SOX system, thiosulfate => sulfate (M00595)
Phosphate acetyltransferase-acetate kinase pathway, acetyl-CoA => acetate (M00579)
CAM (Crassulacean acid metabolism), dark (M00168)
Reductive pentose phosphate cycle (Calvin cycle) (M00165)
Sulfide oxidation, sulfide => sulfur (M00985)

Related pathways:
Glycolysis / Gluconeogenesis; Citrate cycle (TCA cycle); Pentose phosphate pathway; Pentose and glucuronate interconversions; Fructose and mannose metabolism; Ascorbate and aldarate metabolism; Purine metabolism; Glycine, serine and threonine metabolism; Lysine biosynthesis; Lysine degradation; Tyrosine metabolism; Phenylalanine metabolism; Chlorocyclohexane and chlorobenzene degradation; Benzoate degradation; Fluorobenzoate degradation; Phosphonate and phosphinate metabolism; Inositol phosphate metabolism; Pyruvate metabolism; Toluene degradation; Polycyclic aromatic hydrocarbon degradation; Chloroalkane and chloroalkene degradation; Naphthalene degradation; Aminobenzoate degradation; Glyoxylate and dicarboxylate metabolism; Nitrotoluene degradation; Styrene degradation; Methane metabolism; Carbon fixation by Calvin cycle; Other carbon fixation pathways; Vitamin B6 metabolism; Nicotinate and nicotinamide metabolism; Atrazine degradation; Pinene, camphor and geraniol degradation; Nitrogen metabolism; Sulfur metabolism; Caprolactam degradation; Steroid degradation
